One subsystem of KBase model GCF_000067205.1, a genome-scale metabolic model of Bordetella petrii: 10 reactions and 18 genes.
The model file names no subsystems; reactions are grouped by the subsystem or pathway that their identifiers have in BiGG, VMH, KEGG or MetaCyc, so a group may be only a fragment of its pathway.

1. (S)-3-Hydroxybutanoyl-CoA:NADP+ oxidoreductase, EC 1.1.1.157
   NADP + (S)-3-Hydroxybutyryl-CoA <=> NADPH + H+ + Acetoacetyl-CoA  (cytosol)
   Genes: BPET_RS06285 and BPET_RS22940 and BPET_RS17045

2. benzoate 1,2-dioxygenase, EC 1.14.12.10
   NADH + O2 + H+ + Benzoate => NAD + cis-1,2-dihydroxybenzoate  (cytosol)
   Genes: BPET_RS07070 or BPET_RS07075

3. (1R,6S)-1,6-dihydroxycyclohexa-2,4-diene-1-carboxylate:NAD+ oxidoreductase (decarboxylating), EC 1.3.1.25
   NAD + cis-1,2-dihydroxybenzoate => NADH + CO2 + Catechol  (cytosol)
   Genes: BPET_RS07060

4. Catechol:oxygen 1,2-oxidoreductase(decyclizing), EC 1.13.11.1
   O2 + Catechol => 2 H+ + cis,cis-Muconate  (cytosol)
   Genes: BPET_RS07080

5. Protocatechuate:oxygen 3,4-oxidoreductase (decyclizing), EC 1.13.11.3
   O2 + Protocatechuate => 2 H+ + 3-Carboxy-cis,cis-muconate  (cytosol)
   Genes: BPET_RS01255 or BPET_RS01260

6. 2-Carboxy-2,5-dihydro-5-oxofuran-2-acetate lyase (decyclizing), EC 5.5.1.2
   4-Carboxymuconolactone <=> H+ + 3-Carboxy-cis,cis-muconate  (cytosol)
   Genes: BPET_RS01275 and BPET_RS17710

7. 4-Carboxymuconolactone carboxy-lyase, EC 4.1.1.44
   H+ + 4-Carboxymuconolactone => CO2 + 3-oxoadipate-enol-lactone  (cytosol)
   Genes: BPET_RS01270 and BPET_RS08440

8. 4-Carboxymethylbut-3-en-4-olide enol-lactonohydrolase, EC 3.1.1.24
   H2O + 3-oxoadipate-enol-lactone => H+ + 3-Oxoadipate  (cytosol)
   Genes: BPET_RS21300 and BPET_RS07035 and BPET_RS22980

9. 4-oxalocrotonate tautomerase, EC 5.3.2.-, 5.3.2.6
   2-Hydroxymuconate => 4-Oxalocrotonate  (cytosol)
   Genes: BPET_RS15250 and BPET_RS15240

10. rxn03898, EC 1.14.12.10
   NADPH + O2 + H+ + Benzoate => NADP + cis-1,2-dihydroxybenzoate  (cytosol)
   Genes: BPET_RS07070 or BPET_RS07075

Genes: BPET_RS06285, BPET_RS22940, BPET_RS17045, BPET_RS07060, BPET_RS07080, BPET_RS07070, BPET_RS07075, BPET_RS01255, BPET_RS01260, BPET_RS01270, BPET_RS08440, BPET_RS01275, BPET_RS17710, BPET_RS21300, BPET_RS07035, BPET_RS22980, BPET_RS15250, BPET_RS15240

Subsystem: Benzoate degradation